Pinene, camphor and geraniol degradation - Bacillus anthracis HYU01
KEGG pathway banh00907
Organism: Bacillus anthracis HYU01 (Prokaryotes > Bacteria > Bacilli > Bacillus)
Derived from the reference map by orthology, which does not show that the pathway is active here.
Class: Metabolism > Metabolism of terpenoids and polyketides

[Reactions]
3-Hydroxy-3-(4-methylpent-3-en-1-yl)glutaryl-CoA => 7-Methyl-3-oxo-6-octenoyl-CoA. 3-Hydroxy-3-(4-methylpent-3-en-1-yl)glutaryl-CoA <=> 7-Methyl-3-oxo-6-octenoyl-CoA + Acetate (R08090, EC 4.1.3.4). Catalysed by hydroxymethylglutaryl-CoA lyase: HYU01_12655.
7-Methyl-3-oxo-6-octenoyl-CoA => 5-Methylhex-4-enoyl-CoA. 7-Methyl-3-oxo-6-octenoyl-CoA + CoA <=> 5-Methylhex-4-enoyl-CoA + Acetyl-CoA (R08091, EC 2.3.1.16). Catalysed by acetyl-CoA acyltransferase: HYU01_25665.
5-Methyl-3-oxo-4-hexenoyl-CoA => 3-Methylcrotonyl-CoA. 5-Methyl-3-oxo-4-hexenoyl-CoA + CoA <=> 3-Methylcrotonyl-CoA + Acetyl-CoA (R08095, EC 2.3.1.16). Catalysed by acetyl-CoA acyltransferase: HYU01_25665.
